Nucleotide salvage pathway in Staphylococcus aureus M1244
Subsystem of AGORA2 Staphylococcus aureus M1244, a genome-scale metabolic model of Staphylococcus aureus M1244, version 2.01. It holds 4 reactions and 4 genes.

reaction | equation | compartment | EC | gene rule | PMID
ADPT: Adenine Phosphoribosyltransferase | Adenine + 5-Phospho-alpha-D-ribose 1-diphosphate => AMP + Diphosphate | cytosol | 2.4.2.7, 2.4.2.8 | WWE_RS16920 | -
GUAPRT: Guanine Phosphoribosyltransferase | Guanine + 5-Phospho-alpha-D-ribose 1-diphosphate => GMP + Diphosphate | cytosol | 2.4.2.22, 2.4.2.7, 2.4.2.8 | WWE_RS11065 | -
HXPRT: Hypoxanthine Phosphoribosyltransferase (Hypoxanthine) | Hypoxanthine + 5-Phospho-alpha-D-ribose 1-diphosphate => IMP + Diphosphate | cytosol | 2.4.2.8 | WWE_RS11065 | -
UPPRT: uracil phosphoribosyltransferase | 5-Phospho-alpha-D-ribose 1-diphosphate + uracil => Diphosphate + UMP | cytosol | 2.4.2.9 | WWE_RS14520 and (WWE_RS06695 or WWE_RS14520) | -

Genes: WWE_RS16920, WWE_RS11065, WWE_RS14520, WWE_RS06695